Mus musculus (SchroederLabWSU/ecMMU1868-TPS): Miscellaneous (part 4 of 4)
Organism: Mus musculus
409 reactions and 121 genes.

320. 3,4-Dihydroxymandelaldehyde:NAD+ oxidoreductase Tyrosine metabolism EC:1.2.1.5
   3,4-Dihydroxymandelaldehyde [mitochondrion] + Water [mitochondrion] + Nicotinamide Adenine Dinucleotide [mitochondrion] + 0.630674 prot_A0A087WS45 [cytoplasm] => 3,4-Dihydroxymandelate [mitochondrion] + 2 Proton [mitochondrion] + Nicotinamide Adenine Dinucleotide - Reduced [mitochondrion]
   Genes: Aldh3b3
   MetaNetX MNXR94840

321. 3,4-Dihydroxymandelaldehyde:NAD+ oxidoreductase Tyrosine metabolism EC:1.2.1.5 (reversible)
   3,4-Dihydroxymandelate [mitochondrion] + 2 Proton [mitochondrion] + Nicotinamide Adenine Dinucleotide - Reduced [mitochondrion] + 93.3636 prot_A0A087WS45 [cytoplasm] => 3,4-Dihydroxymandelaldehyde [mitochondrion] + Water [mitochondrion] + Nicotinamide Adenine Dinucleotide [mitochondrion]
   Genes: Aldh3b3
   MetaNetX MNXR94840

322. 3,4-Dihydroxymandelaldehyde:NAD+ oxidoreductase Tyrosine metabolism EC:1.2.1.5
   3,4-Dihydroxymandelaldehyde [mitochondrion] + Water [mitochondrion] + Nicotinamide Adenine Dinucleotide [mitochondrion] + 0.218037 prot_E9Q3E1 [cytoplasm] => 3,4-Dihydroxymandelate [mitochondrion] + 2 Proton [mitochondrion] + Nicotinamide Adenine Dinucleotide - Reduced [mitochondrion]
   Genes: Aldh3b2
   MetaNetX MNXR94840

323. 3,4-Dihydroxymandelaldehyde:NAD+ oxidoreductase Tyrosine metabolism EC:1.2.1.5 (reversible)
   3,4-Dihydroxymandelate [mitochondrion] + 2 Proton [mitochondrion] + Nicotinamide Adenine Dinucleotide - Reduced [mitochondrion] + 0.218037 prot_E9Q3E1 [cytoplasm] => 3,4-Dihydroxymandelaldehyde [mitochondrion] + Water [mitochondrion] + Nicotinamide Adenine Dinucleotide [mitochondrion]
   Genes: Aldh3b2
   MetaNetX MNXR94840

324. 3,4-Dihydroxymandelaldehyde:NAD+ oxidoreductase Tyrosine metabolism EC:1.2.1.5
   3,4-Dihydroxymandelaldehyde [mitochondrion] + Water [mitochondrion] + Nicotinamide Adenine Dinucleotide [mitochondrion] + 3.24983 prot_Q3UIA4 [cytoplasm] => 3,4-Dihydroxymandelate [mitochondrion] + 2 Proton [mitochondrion] + Nicotinamide Adenine Dinucleotide - Reduced [mitochondrion]
   Genes: Aldh1a3
   MetaNetX MNXR94840

325. 3,4-Dihydroxymandelaldehyde:NAD+ oxidoreductase Tyrosine metabolism EC:1.2.1.5 (reversible)
   3,4-Dihydroxymandelate [mitochondrion] + 2 Proton [mitochondrion] + Nicotinamide Adenine Dinucleotide - Reduced [mitochondrion] + 3.24983 prot_Q3UIA4 [cytoplasm] => 3,4-Dihydroxymandelaldehyde [mitochondrion] + Water [mitochondrion] + Nicotinamide Adenine Dinucleotide [mitochondrion]
   Genes: Aldh1a3
   MetaNetX MNXR94840

326. 3,4-Dihydroxymandelaldehyde:NADP+ oxidoreductase Tyrosine metabolism EC:1.2.1.5
   3,4-Dihydroxymandelaldehyde [mitochondrion] + Water [mitochondrion] + Nicotinamide Adenine Dinucleotide Phosphate [mitochondrion] + 2.50354 prot_Q3TX25 [cytoplasm] => 3,4-Dihydroxymandelate [mitochondrion] + 2 Proton [mitochondrion] + Nicotinamide Adenine Dinucleotide Phosphate - Reduced [mitochondrion]
   Genes: Aldh3b1
   MetaNetX MNXR94841

327. 3,4-Dihydroxymandelaldehyde:NADP+ oxidoreductase Tyrosine metabolism EC:1.2.1.5
   3,4-Dihydroxymandelaldehyde [mitochondrion] + Water [mitochondrion] + Nicotinamide Adenine Dinucleotide Phosphate [mitochondrion] + 1.75136 prot_B7ZN13 [cytoplasm] => 3,4-Dihydroxymandelate [mitochondrion] + 2 Proton [mitochondrion] + Nicotinamide Adenine Dinucleotide Phosphate - Reduced [mitochondrion]
   Genes: Aldh3a1
   MetaNetX MNXR94841

328. 3,4-Dihydroxymandelaldehyde:NADP+ oxidoreductase Tyrosine metabolism EC:1.2.1.5
   3,4-Dihydroxymandelaldehyde [mitochondrion] + Water [mitochondrion] + Nicotinamide Adenine Dinucleotide Phosphate [mitochondrion] + 0.573932 prot_A0A087WS45 [cytoplasm] => 3,4-Dihydroxymandelate [mitochondrion] + 2 Proton [mitochondrion] + Nicotinamide Adenine Dinucleotide Phosphate - Reduced [mitochondrion]
   Genes: Aldh3b3
   MetaNetX MNXR94841

329. 3,4-Dihydroxymandelaldehyde:NADP+ oxidoreductase Tyrosine metabolism EC:1.2.1.5
   3,4-Dihydroxymandelaldehyde [mitochondrion] + Water [mitochondrion] + Nicotinamide Adenine Dinucleotide Phosphate [mitochondrion] + 0.218037 prot_E9Q3E1 [cytoplasm] => 3,4-Dihydroxymandelate [mitochondrion] + 2 Proton [mitochondrion] + Nicotinamide Adenine Dinucleotide Phosphate - Reduced [mitochondrion]
   Genes: Aldh3b2
   MetaNetX MNXR94841

330. 3,4-Dihydroxymandelaldehyde:NADP+ oxidoreductase Tyrosine metabolism EC:1.2.1.5
   3,4-Dihydroxymandelaldehyde [mitochondrion] + Water [mitochondrion] + Nicotinamide Adenine Dinucleotide Phosphate [mitochondrion] + 3.24983 prot_Q3UIA4 [cytoplasm] => 3,4-Dihydroxymandelate [mitochondrion] + 2 Proton [mitochondrion] + Nicotinamide Adenine Dinucleotide Phosphate - Reduced [mitochondrion]
   Genes: Aldh1a3
   MetaNetX MNXR94841

331. 3-Methoxy-4-hydroxyphenylacetaldehyde:NAD+ oxidoreductase Tyrosine metabolism EC:1.2.1.5
   (4-Hydroxy-3-Methoxyphenyl)Acetaldehyde [mitochondrion] + Water [mitochondrion] + Nicotinamide Adenine Dinucleotide [mitochondrion] + 1.03066 prot_Q3TX25 [cytoplasm] => 2 Proton [mitochondrion] + Homovanillate [mitochondrion] + Nicotinamide Adenine Dinucleotide - Reduced [mitochondrion]
   Genes: Aldh3b1
   MetaNetX MNXR94912

332. 3-Methoxy-4-hydroxyphenylacetaldehyde:NAD+ oxidoreductase Tyrosine metabolism EC:1.2.1.5 (reversible)
   2 Proton [mitochondrion] + Homovanillate [mitochondrion] + Nicotinamide Adenine Dinucleotide - Reduced [mitochondrion] + 0.177519 prot_Q3TX25 [cytoplasm] => (4-Hydroxy-3-Methoxyphenyl)Acetaldehyde [mitochondrion] + Water [mitochondrion] + Nicotinamide Adenine Dinucleotide [mitochondrion]
   Genes: Aldh3b1
   MetaNetX MNXR94912

333. 3-Methoxy-4-hydroxyphenylacetaldehyde:NAD+ oxidoreductase Tyrosine metabolism EC:1.2.1.5
   (4-Hydroxy-3-Methoxyphenyl)Acetaldehyde [mitochondrion] + Water [mitochondrion] + Nicotinamide Adenine Dinucleotide [mitochondrion] + 0.798117 prot_B7ZN13 [cytoplasm] => 2 Proton [mitochondrion] + Homovanillate [mitochondrion] + Nicotinamide Adenine Dinucleotide - Reduced [mitochondrion]
   Genes: Aldh3a1
   MetaNetX MNXR94912

334. 3-Methoxy-4-hydroxyphenylacetaldehyde:NAD+ oxidoreductase Tyrosine metabolism EC:1.2.1.5 (reversible)
   2 Proton [mitochondrion] + Homovanillate [mitochondrion] + Nicotinamide Adenine Dinucleotide - Reduced [mitochondrion] + 0.137517 prot_B7ZN13 [cytoplasm] => (4-Hydroxy-3-Methoxyphenyl)Acetaldehyde [mitochondrion] + Water [mitochondrion] + Nicotinamide Adenine Dinucleotide [mitochondrion]
   Genes: Aldh3a1
   MetaNetX MNXR94912

335. 3-Methoxy-4-hydroxyphenylacetaldehyde:NAD+ oxidoreductase Tyrosine metabolism EC:1.2.1.5
   (4-Hydroxy-3-Methoxyphenyl)Acetaldehyde [mitochondrion] + Water [mitochondrion] + Nicotinamide Adenine Dinucleotide [mitochondrion] + 0.288924 prot_A0A087WS45 [cytoplasm] => 2 Proton [mitochondrion] + Homovanillate [mitochondrion] + Nicotinamide Adenine Dinucleotide - Reduced [mitochondrion]
   Genes: Aldh3b3
   MetaNetX MNXR94912

336. 3-Methoxy-4-hydroxyphenylacetaldehyde:NAD+ oxidoreductase Tyrosine metabolism EC:1.2.1.5 (reversible)
   2 Proton [mitochondrion] + Homovanillate [mitochondrion] + Nicotinamide Adenine Dinucleotide - Reduced [mitochondrion] + 0.0492407 prot_A0A087WS45 [cytoplasm] => (4-Hydroxy-3-Methoxyphenyl)Acetaldehyde [mitochondrion] + Water [mitochondrion] + Nicotinamide Adenine Dinucleotide [mitochondrion]
   Genes: Aldh3b3
   MetaNetX MNXR94912

337. 3-Methoxy-4-hydroxyphenylacetaldehyde:NAD+ oxidoreductase Tyrosine metabolism EC:1.2.1.5
   (4-Hydroxy-3-Methoxyphenyl)Acetaldehyde [mitochondrion] + Water [mitochondrion] + Nicotinamide Adenine Dinucleotide [mitochondrion] + 0.218037 prot_E9Q3E1 [cytoplasm] => 2 Proton [mitochondrion] + Homovanillate [mitochondrion] + Nicotinamide Adenine Dinucleotide - Reduced [mitochondrion]
   Genes: Aldh3b2
   MetaNetX MNXR94912

338. 3-Methoxy-4-hydroxyphenylacetaldehyde:NAD+ oxidoreductase Tyrosine metabolism EC:1.2.1.5 (reversible)
   2 Proton [mitochondrion] + Homovanillate [mitochondrion] + Nicotinamide Adenine Dinucleotide - Reduced [mitochondrion] + 0.218037 prot_E9Q3E1 [cytoplasm] => (4-Hydroxy-3-Methoxyphenyl)Acetaldehyde [mitochondrion] + Water [mitochondrion] + Nicotinamide Adenine Dinucleotide [mitochondrion]
   Genes: Aldh3b2
   MetaNetX MNXR94912

339. 3-Methoxy-4-hydroxyphenylacetaldehyde:NAD+ oxidoreductase Tyrosine metabolism EC:1.2.1.5
   (4-Hydroxy-3-Methoxyphenyl)Acetaldehyde [mitochondrion] + Water [mitochondrion] + Nicotinamide Adenine Dinucleotide [mitochondrion] + 3.24983 prot_Q3UIA4 [cytoplasm] => 2 Proton [mitochondrion] + Homovanillate [mitochondrion] + Nicotinamide Adenine Dinucleotide - Reduced [mitochondrion]
   Genes: Aldh1a3
   MetaNetX MNXR94912

340. 3-Methoxy-4-hydroxyphenylacetaldehyde:NAD+ oxidoreductase Tyrosine metabolism EC:1.2.1.5 (reversible)
   2 Proton [mitochondrion] + Homovanillate [mitochondrion] + Nicotinamide Adenine Dinucleotide - Reduced [mitochondrion] + 3.24983 prot_Q3UIA4 [cytoplasm] => (4-Hydroxy-3-Methoxyphenyl)Acetaldehyde [mitochondrion] + Water [mitochondrion] + Nicotinamide Adenine Dinucleotide [mitochondrion]
   Genes: Aldh1a3
   MetaNetX MNXR94912

341. 3-Methoxy-4-hydroxyphenylacetaldehyde:NADP+ oxidoreductase Tyrosine metabolism EC:1.2.1.5
   (4-Hydroxy-3-Methoxyphenyl)Acetaldehyde [mitochondrion] + Water [mitochondrion] + Nicotinamide Adenine Dinucleotide Phosphate [mitochondrion] + 1.03066 prot_Q3TX25 [cytoplasm] => 2 Proton [mitochondrion] + Homovanillate [mitochondrion] + Nicotinamide Adenine Dinucleotide Phosphate - Reduced [mitochondrion]
   Genes: Aldh3b1
   MetaNetX MNXR105380

342. 3-Methoxy-4-hydroxyphenylacetaldehyde:NADP+ oxidoreductase Tyrosine metabolism EC:1.2.1.5
   (4-Hydroxy-3-Methoxyphenyl)Acetaldehyde [mitochondrion] + Water [mitochondrion] + Nicotinamide Adenine Dinucleotide Phosphate [mitochondrion] + 0.798117 prot_B7ZN13 [cytoplasm] => 2 Proton [mitochondrion] + Homovanillate [mitochondrion] + Nicotinamide Adenine Dinucleotide Phosphate - Reduced [mitochondrion]
   Genes: Aldh3a1
   MetaNetX MNXR105380

343. 3-Methoxy-4-hydroxyphenylacetaldehyde:NADP+ oxidoreductase Tyrosine metabolism EC:1.2.1.5
   (4-Hydroxy-3-Methoxyphenyl)Acetaldehyde [mitochondrion] + Water [mitochondrion] + Nicotinamide Adenine Dinucleotide Phosphate [mitochondrion] + 0.288924 prot_A0A087WS45 [cytoplasm] => 2 Proton [mitochondrion] + Homovanillate [mitochondrion] + Nicotinamide Adenine Dinucleotide Phosphate - Reduced [mitochondrion]
   Genes: Aldh3b3
   MetaNetX MNXR105380

344. 3-Methoxy-4-hydroxyphenylacetaldehyde:NADP+ oxidoreductase Tyrosine metabolism EC:1.2.1.5
   (4-Hydroxy-3-Methoxyphenyl)Acetaldehyde [mitochondrion] + Water [mitochondrion] + Nicotinamide Adenine Dinucleotide Phosphate [mitochondrion] + 0.218037 prot_E9Q3E1 [cytoplasm] => 2 Proton [mitochondrion] + Homovanillate [mitochondrion] + Nicotinamide Adenine Dinucleotide Phosphate - Reduced [mitochondrion]
   Genes: Aldh3b2
   MetaNetX MNXR105380

345. 3-Methoxy-4-hydroxyphenylacetaldehyde:NADP+ oxidoreductase Tyrosine metabolism EC:1.2.1.5
   (4-Hydroxy-3-Methoxyphenyl)Acetaldehyde [mitochondrion] + Water [mitochondrion] + Nicotinamide Adenine Dinucleotide Phosphate [mitochondrion] + 3.24983 prot_Q3UIA4 [cytoplasm] => 2 Proton [mitochondrion] + Homovanillate [mitochondrion] + Nicotinamide Adenine Dinucleotide Phosphate - Reduced [mitochondrion]
   Genes: Aldh1a3
   MetaNetX MNXR105380

346. 3-Methoxy-4-hydroxyphenylglycolaldehyde:NAD+ oxidoreductase Tyrosine metabolism EC:1.2.1.5
   3-Methoxy-4-Hydroxyphenylglycolaldehyde [mitochondrion] + Water [mitochondrion] + Nicotinamide Adenine Dinucleotide [mitochondrion] + 2.36553 prot_Q3TX25 [cytoplasm] => 3-Methoxy-4-Hydroxymandelate [mitochondrion] + 2 Proton [mitochondrion] + Nicotinamide Adenine Dinucleotide - Reduced [mitochondrion]
   Genes: Aldh3b1
   MetaNetX MNXR94928

347. 3-Methoxy-4-hydroxyphenylglycolaldehyde:NAD+ oxidoreductase Tyrosine metabolism EC:1.2.1.5 (reversible)
   3-Methoxy-4-Hydroxymandelate [mitochondrion] + 2 Proton [mitochondrion] + Nicotinamide Adenine Dinucleotide - Reduced [mitochondrion] + 2.6843 prot_Q3TX25 [cytoplasm] => 3-Methoxy-4-Hydroxyphenylglycolaldehyde [mitochondrion] + Water [mitochondrion] + Nicotinamide Adenine Dinucleotide [mitochondrion]
   Genes: Aldh3b1
   MetaNetX MNXR94928

348. 3-Methoxy-4-hydroxyphenylglycolaldehyde:NAD+ oxidoreductase Tyrosine metabolism EC:1.2.1.5
   3-Methoxy-4-Hydroxyphenylglycolaldehyde [mitochondrion] + Water [mitochondrion] + Nicotinamide Adenine Dinucleotide [mitochondrion] + 1.35126 prot_B7ZN13 [cytoplasm] => 3-Methoxy-4-Hydroxymandelate [mitochondrion] + 2 Proton [mitochondrion] + Nicotinamide Adenine Dinucleotide - Reduced [mitochondrion]
   Genes: Aldh3a1
   MetaNetX MNXR94928

349. 3-Methoxy-4-hydroxyphenylglycolaldehyde:NAD+ oxidoreductase Tyrosine metabolism EC:1.2.1.5 (reversible)
   3-Methoxy-4-Hydroxymandelate [mitochondrion] + 2 Proton [mitochondrion] + Nicotinamide Adenine Dinucleotide - Reduced [mitochondrion] + 1.27823 prot_B7ZN13 [cytoplasm] => 3-Methoxy-4-Hydroxyphenylglycolaldehyde [mitochondrion] + Water [mitochondrion] + Nicotinamide Adenine Dinucleotide [mitochondrion]
   Genes: Aldh3a1
   MetaNetX MNXR94928

350. 3-Methoxy-4-hydroxyphenylglycolaldehyde:NAD+ oxidoreductase Tyrosine metabolism EC:1.2.1.5
   3-Methoxy-4-Hydroxyphenylglycolaldehyde [mitochondrion] + Water [mitochondrion] + Nicotinamide Adenine Dinucleotide [mitochondrion] + 0.630674 prot_A0A087WS45 [cytoplasm] => 3-Methoxy-4-Hydroxymandelate [mitochondrion] + 2 Proton [mitochondrion] + Nicotinamide Adenine Dinucleotide - Reduced [mitochondrion]
   Genes: Aldh3b3
   MetaNetX MNXR94928

351. 3-Methoxy-4-hydroxyphenylglycolaldehyde:NAD+ oxidoreductase Tyrosine metabolism EC:1.2.1.5 (reversible)
   3-Methoxy-4-Hydroxymandelate [mitochondrion] + 2 Proton [mitochondrion] + Nicotinamide Adenine Dinucleotide - Reduced [mitochondrion] + 5.47446 prot_A0A087WS45 [cytoplasm] => 3-Methoxy-4-Hydroxyphenylglycolaldehyde [mitochondrion] + Water [mitochondrion] + Nicotinamide Adenine Dinucleotide [mitochondrion]
   Genes: Aldh3b3
   MetaNetX MNXR94928

352. 3-Methoxy-4-hydroxyphenylglycolaldehyde:NAD+ oxidoreductase Tyrosine metabolism EC:1.2.1.5
   3-Methoxy-4-Hydroxyphenylglycolaldehyde [mitochondrion] + Water [mitochondrion] + Nicotinamide Adenine Dinucleotide [mitochondrion] + 0.218037 prot_E9Q3E1 [cytoplasm] => 3-Methoxy-4-Hydroxymandelate [mitochondrion] + 2 Proton [mitochondrion] + Nicotinamide Adenine Dinucleotide - Reduced [mitochondrion]
   Genes: Aldh3b2
   MetaNetX MNXR94928

353. 3-Methoxy-4-hydroxyphenylglycolaldehyde:NAD+ oxidoreductase Tyrosine metabolism EC:1.2.1.5 (reversible)
   3-Methoxy-4-Hydroxymandelate [mitochondrion] + 2 Proton [mitochondrion] + Nicotinamide Adenine Dinucleotide - Reduced [mitochondrion] + 0.218037 prot_E9Q3E1 [cytoplasm] => 3-Methoxy-4-Hydroxyphenylglycolaldehyde [mitochondrion] + Water [mitochondrion] + Nicotinamide Adenine Dinucleotide [mitochondrion]
   Genes: Aldh3b2
   MetaNetX MNXR94928

354. 3-Methoxy-4-hydroxyphenylglycolaldehyde:NAD+ oxidoreductase Tyrosine metabolism EC:1.2.1.5
   3-Methoxy-4-Hydroxyphenylglycolaldehyde [mitochondrion] + Water [mitochondrion] + Nicotinamide Adenine Dinucleotide [mitochondrion] + 3.24983 prot_Q3UIA4 [cytoplasm] => 3-Methoxy-4-Hydroxymandelate [mitochondrion] + 2 Proton [mitochondrion] + Nicotinamide Adenine Dinucleotide - Reduced [mitochondrion]
   Genes: Aldh1a3
   MetaNetX MNXR94928

355. 3-Methoxy-4-hydroxyphenylglycolaldehyde:NAD+ oxidoreductase Tyrosine metabolism EC:1.2.1.5 (reversible)
   3-Methoxy-4-Hydroxymandelate [mitochondrion] + 2 Proton [mitochondrion] + Nicotinamide Adenine Dinucleotide - Reduced [mitochondrion] + 3.24983 prot_Q3UIA4 [cytoplasm] => 3-Methoxy-4-Hydroxyphenylglycolaldehyde [mitochondrion] + Water [mitochondrion] + Nicotinamide Adenine Dinucleotide [mitochondrion]
   Genes: Aldh1a3
   MetaNetX MNXR94928

356. 3-Methoxy-4-hydroxyphenylglycolaldehyde:NADP+ oxidoreductase Tyrosine metabolism EC:1.2.1.5
   3-Methoxy-4-Hydroxyphenylglycolaldehyde [mitochondrion] + Water [mitochondrion] + Nicotinamide Adenine Dinucleotide Phosphate [mitochondrion] + 2.36553 prot_Q3TX25 [cytoplasm] => 3-Methoxy-4-Hydroxymandelate [mitochondrion] + 2 Proton [mitochondrion] + Nicotinamide Adenine Dinucleotide Phosphate - Reduced [mitochondrion]
   Genes: Aldh3b1
   MetaNetX MNXR94929

357. 3-Methoxy-4-hydroxyphenylglycolaldehyde:NADP+ oxidoreductase Tyrosine metabolism EC:1.2.1.5
   3-Methoxy-4-Hydroxyphenylglycolaldehyde [mitochondrion] + Water [mitochondrion] + Nicotinamide Adenine Dinucleotide Phosphate [mitochondrion] + 1.35126 prot_B7ZN13 [cytoplasm] => 3-Methoxy-4-Hydroxymandelate [mitochondrion] + 2 Proton [mitochondrion] + Nicotinamide Adenine Dinucleotide Phosphate - Reduced [mitochondrion]
   Genes: Aldh3a1
   MetaNetX MNXR94929

358. 3-Methoxy-4-hydroxyphenylglycolaldehyde:NADP+ oxidoreductase Tyrosine metabolism EC:1.2.1.5
   3-Methoxy-4-Hydroxyphenylglycolaldehyde [mitochondrion] + Water [mitochondrion] + Nicotinamide Adenine Dinucleotide Phosphate [mitochondrion] + 0.573932 prot_A0A087WS45 [cytoplasm] => 3-Methoxy-4-Hydroxymandelate [mitochondrion] + 2 Proton [mitochondrion] + Nicotinamide Adenine Dinucleotide Phosphate - Reduced [mitochondrion]
   Genes: Aldh3b3
   MetaNetX MNXR94929

359. 3-Methoxy-4-hydroxyphenylglycolaldehyde:NADP+ oxidoreductase Tyrosine metabolism EC:1.2.1.5
   3-Methoxy-4-Hydroxyphenylglycolaldehyde [mitochondrion] + Water [mitochondrion] + Nicotinamide Adenine Dinucleotide Phosphate [mitochondrion] + 0.218037 prot_E9Q3E1 [cytoplasm] => 3-Methoxy-4-Hydroxymandelate [mitochondrion] + 2 Proton [mitochondrion] + Nicotinamide Adenine Dinucleotide Phosphate - Reduced [mitochondrion]
   Genes: Aldh3b2
   MetaNetX MNXR94929

360. 3-Methoxy-4-hydroxyphenylglycolaldehyde:NADP+ oxidoreductase Tyrosine metabolism EC:1.2.1.5
   3-Methoxy-4-Hydroxyphenylglycolaldehyde [mitochondrion] + Water [mitochondrion] + Nicotinamide Adenine Dinucleotide Phosphate [mitochondrion] + 3.24983 prot_Q3UIA4 [cytoplasm] => 3-Methoxy-4-Hydroxymandelate [mitochondrion] + 2 Proton [mitochondrion] + Nicotinamide Adenine Dinucleotide Phosphate - Reduced [mitochondrion]
   Genes: Aldh1a3
   MetaNetX MNXR94929

361. Uroporphyrinogen I carboxy-lyase Porphyrin and chlorophyll metabolism EC:4.1.1.37
   Uroporphyrinogeni [extracellular] + 4 Proton [extracellular] + 0.389046 prot_A0A0A0MQG7 [cytoplasm] => 4 Carbon Dioxide [extracellular] + Coproporphyrinogen I [extracellular]
   Genes: Urod
   MetaNetX MNXR105381

362. Uroporphyrinogen I carboxy-lyase Porphyrin and chlorophyll metabolism EC:4.1.1.37 (reversible)
   4 Carbon Dioxide [extracellular] + Coproporphyrinogen I [extracellular] + 384.87 prot_A0A0A0MQG7 [cytoplasm] => Uroporphyrinogeni [extracellular] + 4 Proton [extracellular]
   Genes: Urod
   MetaNetX MNXR105381

363. Hydroxysteroid (17-Beta) Dehydrogenase 7
   3-Keto-4-Methylzymosterol [endoplasmic_reticulum] + Proton [endoplasmic_reticulum] + Nicotinamide Adenine Dinucleotide Phosphate - Reduced [endoplasmic_reticulum] + 2.46806 prot_O88736 [cytoplasm] => 4Alpha-Methylzymosterol [endoplasmic_reticulum] + Nicotinamide Adenine Dinucleotide Phosphate [endoplasmic_reticulum]
   Genes: Hsd17b7

364. Hydroxysteroid (17-Beta) Dehydrogenase 7 (reversible)
   4Alpha-Methylzymosterol [endoplasmic_reticulum] + Nicotinamide Adenine Dinucleotide Phosphate [endoplasmic_reticulum] + 2.46806 prot_O88736 [cytoplasm] => 3-Keto-4-Methylzymosterol [endoplasmic_reticulum] + Proton [endoplasmic_reticulum] + Nicotinamide Adenine Dinucleotide Phosphate - Reduced [endoplasmic_reticulum]
   Genes: Hsd17b7

365. EC:2.3.1.26
   Cholesterol [endoplasmic_reticulum] + Palmitoyl Coenzyme A (N-C16:0 Coenzyme A) [endoplasmic_reticulum] + 106522 prot_Q06EZ3 [cytoplasm] => Cholest-5-En-3Beta-Yl Hexadecanoate [endoplasmic_reticulum] + Coenzyme A [endoplasmic_reticulum]
   Genes: Soat1
   MetaNetX MNXR105438

366. EC:3.1.1.13
   Cholest-5-En-3Beta-Yl Hexadecanoate [endoplasmic_reticulum] + Water [endoplasmic_reticulum] + 10.6669 prot_Q3TEL5 [cytoplasm] => Cholesterol [endoplasmic_reticulum] + Proton [endoplasmic_reticulum] + Hexadecanoate (N-C16:0) [endoplasmic_reticulum]
   Genes: Lipa
   MetaNetX MNXR105445

367. EC:2.3.1.26
   Cholesterol [endoplasmic_reticulum] + Palmitoyl Coenzyme A (N-C16:0 Coenzyme A) [endoplasmic_reticulum] + 53587.4 prot_F6SMH4 [cytoplasm] => Cholest-5-En-3Beta-Yl Hexadecanoate [endoplasmic_reticulum] + Coenzyme A [endoplasmic_reticulum]
   Genes: Soat2
   MetaNetX MNXR105438

368. EC:3.1.1.13
   Cholest-5-En-3Beta-Yl Hexadecanoate [endoplasmic_reticulum] + Water [endoplasmic_reticulum] + 0.00421911 prot_Q64285 [cytoplasm] => Cholesterol [endoplasmic_reticulum] + Proton [endoplasmic_reticulum] + Hexadecanoate (N-C16:0) [endoplasmic_reticulum]
   Genes: Cel
   MetaNetX MNXR105445

369. EC:2.3.1.26
   Cholesterol [endoplasmic_reticulum] + Trans-Hexadec-2-Enoyl Coenzyme A [endoplasmic_reticulum] + 106522 prot_Q06EZ3 [cytoplasm] => Cholest-5-En-3Beta-Yl (9Z-Hexadecenoate) [endoplasmic_reticulum] + Coenzyme A [endoplasmic_reticulum]
   Genes: Soat1
   MetaNetX MNXR105439

370. EC:3.1.1.13
   Cholest-5-En-3Beta-Yl (9Z-Hexadecenoate) [endoplasmic_reticulum] + Water [endoplasmic_reticulum] + 4.44242 prot_Q3TEL5 [cytoplasm] => Cholesterol [endoplasmic_reticulum] + Proton [endoplasmic_reticulum] + Hexadecenoate (N-C16:1) [endoplasmic_reticulum]
   Genes: Lipa
   MetaNetX MNXR105446

371. EC:2.3.1.26
   Cholesterol [endoplasmic_reticulum] + Trans-Hexadec-2-Enoyl Coenzyme A [endoplasmic_reticulum] + 53587.4 prot_F6SMH4 [cytoplasm] => Cholest-5-En-3Beta-Yl (9Z-Hexadecenoate) [endoplasmic_reticulum] + Coenzyme A [endoplasmic_reticulum]
   Genes: Soat2
   MetaNetX MNXR105439

372. EC:3.1.1.13
   Cholest-5-En-3Beta-Yl (9Z-Hexadecenoate) [endoplasmic_reticulum] + Water [endoplasmic_reticulum] + 0.00421911 prot_Q64285 [cytoplasm] => Cholesterol [endoplasmic_reticulum] + Proton [endoplasmic_reticulum] + Hexadecenoate (N-C16:1) [endoplasmic_reticulum]
   Genes: Cel
   MetaNetX MNXR105446

373. Sterol O-Acyltransferase
   Cholesterol [endoplasmic_reticulum] + 106522 prot_Q06EZ3 [cytoplasm] + Stearoyl Coenzyme A (N-C18:0 Coenzyme A) [endoplasmic_reticulum] => Cholest-5-En-3Beta-Yl Octadecanoate [endoplasmic_reticulum] + Coenzyme A [endoplasmic_reticulum]
   Genes: Soat1

374. Sterol Esterase
   Cholest-5-En-3Beta-Yl Octadecanoate [endoplasmic_reticulum] + Water [endoplasmic_reticulum] + 11.3632 prot_Q3TEL5 [cytoplasm] => Cholesterol [endoplasmic_reticulum] + Proton [endoplasmic_reticulum] + Octadecanoate (N-C18:0) [endoplasmic_reticulum]
   Genes: Lipa

375. Sterol O-Acyltransferase
   Cholesterol [endoplasmic_reticulum] + 53587.4 prot_F6SMH4 [cytoplasm] + Stearoyl Coenzyme A (N-C18:0 Coenzyme A) [endoplasmic_reticulum] => Cholest-5-En-3Beta-Yl Octadecanoate [endoplasmic_reticulum] + Coenzyme A [endoplasmic_reticulum]
   Genes: Soat2

376. Sterol Esterase
   Cholest-5-En-3Beta-Yl Octadecanoate [endoplasmic_reticulum] + Water [endoplasmic_reticulum] + 0.00421911 prot_Q64285 [cytoplasm] => Cholesterol [endoplasmic_reticulum] + Proton [endoplasmic_reticulum] + Octadecanoate (N-C18:0) [endoplasmic_reticulum]
   Genes: Cel

377. EC:2.3.1.26
   Cholesterol [endoplasmic_reticulum] + Octadecenoyl Coenzyme A (N-C18:1 Coenzyme A) [endoplasmic_reticulum] + 106522 prot_Q06EZ3 [cytoplasm] => Cholest-5-En-3B-Yl (9Z-Octadecenoate) [endoplasmic_reticulum] + Coenzyme A [endoplasmic_reticulum]
   Genes: Soat1
   MetaNetX MNXR105440

378. EC:3.1.1.13
   Cholest-5-En-3B-Yl (9Z-Octadecenoate) [endoplasmic_reticulum] + Water [endoplasmic_reticulum] + 4.8463 prot_Q3TEL5 [cytoplasm] => Cholesterol [endoplasmic_reticulum] + Proton [endoplasmic_reticulum] + Octadecenoate (N-C18:1) [endoplasmic_reticulum]
   Genes: Lipa
   MetaNetX MNXR105447

379. EC:2.3.1.26
   Cholesterol [endoplasmic_reticulum] + Octadecenoyl Coenzyme A (N-C18:1 Coenzyme A) [endoplasmic_reticulum] + 53587.4 prot_F6SMH4 [cytoplasm] => Cholest-5-En-3B-Yl (9Z-Octadecenoate) [endoplasmic_reticulum] + Coenzyme A [endoplasmic_reticulum]
   Genes: Soat2
   MetaNetX MNXR105440

380. EC:3.1.1.13
   Cholest-5-En-3B-Yl (9Z-Octadecenoate) [endoplasmic_reticulum] + Water [endoplasmic_reticulum] + 0.00421911 prot_Q64285 [cytoplasm] => Cholesterol [endoplasmic_reticulum] + Proton [endoplasmic_reticulum] + Octadecenoate (N-C18:1) [endoplasmic_reticulum]
   Genes: Cel
   MetaNetX MNXR105447

381. EC:2.3.1.26
   Cholesterol [endoplasmic_reticulum] + Linoleic Coenzyme A [endoplasmic_reticulum] + 106522 prot_Q06EZ3 [cytoplasm] => Cholest-5-En-3Beta-Yl (9Z,12Z-Octadecadienoate) [endoplasmic_reticulum] + Coenzyme A [endoplasmic_reticulum]
   Genes: Soat1
   MetaNetX MNXR105441

382. EC:3.1.1.13
   Cholest-5-En-3Beta-Yl (9Z,12Z-Octadecadienoate) [endoplasmic_reticulum] + Water [endoplasmic_reticulum] + 3.49383 prot_Q3TEL5 [cytoplasm] => Cholesterol [endoplasmic_reticulum] + Proton [endoplasmic_reticulum] + Linoleate [endoplasmic_reticulum]
   Genes: Lipa
   MetaNetX MNXR105448

383. EC:2.3.1.26
   Cholesterol [endoplasmic_reticulum] + Linoleic Coenzyme A [endoplasmic_reticulum] + 53587.4 prot_F6SMH4 [cytoplasm] => Cholest-5-En-3Beta-Yl (9Z,12Z-Octadecadienoate) [endoplasmic_reticulum] + Coenzyme A [endoplasmic_reticulum]
   Genes: Soat2
   MetaNetX MNXR105441

384. EC:3.1.1.13
   Cholest-5-En-3Beta-Yl (9Z,12Z-Octadecadienoate) [endoplasmic_reticulum] + Water [endoplasmic_reticulum] + 0.00421911 prot_Q64285 [cytoplasm] => Cholesterol [endoplasmic_reticulum] + Proton [endoplasmic_reticulum] + Linoleate [endoplasmic_reticulum]
   Genes: Cel
   MetaNetX MNXR105448

385. EC:2.3.1.26
   Cholesterol [endoplasmic_reticulum] + Gamma-Linolenoyl Coenzyme A [endoplasmic_reticulum] + 106522 prot_Q06EZ3 [cytoplasm] => Cholest-5-En-3Beta-Yl (9Z,12Z,15Z-Octadecatrienoate) [endoplasmic_reticulum] + Coenzyme A [endoplasmic_reticulum]
   Genes: Soat1
   MetaNetX MNXR105442

386. EC:3.1.1.13
   Cholest-5-En-3Beta-Yl (9Z,12Z,15Z-Octadecatrienoate) [endoplasmic_reticulum] + Water [endoplasmic_reticulum] + 3.52426 prot_Q3TEL5 [cytoplasm] => Cholesterol [endoplasmic_reticulum] + Proton [endoplasmic_reticulum] + Alpha-Linolenate [endoplasmic_reticulum]
   Genes: Lipa
   MetaNetX MNXR105449

387. EC:2.3.1.26
   Cholesterol [endoplasmic_reticulum] + Gamma-Linolenoyl Coenzyme A [endoplasmic_reticulum] + 53587.4 prot_F6SMH4 [cytoplasm] => Cholest-5-En-3Beta-Yl (9Z,12Z,15Z-Octadecatrienoate) [endoplasmic_reticulum] + Coenzyme A [endoplasmic_reticulum]
   Genes: Soat2
   MetaNetX MNXR105442

388. EC:3.1.1.13
   Cholest-5-En-3Beta-Yl (9Z,12Z,15Z-Octadecatrienoate) [endoplasmic_reticulum] + Water [endoplasmic_reticulum] + 0.00421911 prot_Q64285 [cytoplasm] => Cholesterol [endoplasmic_reticulum] + Proton [endoplasmic_reticulum] + Alpha-Linolenate [endoplasmic_reticulum]
   Genes: Cel
   MetaNetX MNXR105449

389. EC:2.3.1.26
   Cholesterol [endoplasmic_reticulum] + Gamma-Linolenoyl Coenzyme A [endoplasmic_reticulum] + 106522 prot_Q06EZ3 [cytoplasm] => Cholesterol-Ester-Gamma-Lin [endoplasmic_reticulum] + Coenzyme A [endoplasmic_reticulum]
   Genes: Soat1
   MetaNetX MNXR105443

390. EC:3.1.1.13
   Cholesterol-Ester-Gamma-Lin [endoplasmic_reticulum] + Water [endoplasmic_reticulum] + 0.00290465 prot_Q3TEL5 [cytoplasm] => Cholesterol [endoplasmic_reticulum] + Proton [endoplasmic_reticulum] + Gamma-Linolenate [endoplasmic_reticulum]
   Genes: Lipa
   MetaNetX MNXR105450

391. EC:2.3.1.26
   Cholesterol [endoplasmic_reticulum] + Gamma-Linolenoyl Coenzyme A [endoplasmic_reticulum] + 53587.4 prot_F6SMH4 [cytoplasm] => Cholesterol-Ester-Gamma-Lin [endoplasmic_reticulum] + Coenzyme A [endoplasmic_reticulum]
   Genes: Soat2
   MetaNetX MNXR105443

392. EC:3.1.1.13
   Cholesterol-Ester-Gamma-Lin [endoplasmic_reticulum] + Water [endoplasmic_reticulum] + 0.00421911 prot_Q64285 [cytoplasm] => Cholesterol [endoplasmic_reticulum] + Proton [endoplasmic_reticulum] + Gamma-Linolenate [endoplasmic_reticulum]
   Genes: Cel
   MetaNetX MNXR105450

393. EC:2.3.1.26
   Arachidonoyl Coenzyme A [endoplasmic_reticulum] + Cholesterol [endoplasmic_reticulum] + 106522 prot_Q06EZ3 [cytoplasm] => Cholest-5-En-3Beta-Yl (5Z,8Z,11Z,14Z-Eicosatetraenoate) [endoplasmic_reticulum] + Coenzyme A [endoplasmic_reticulum]
   Genes: Soat1
   MetaNetX MNXR105444

394. EC:3.1.1.13
   Cholest-5-En-3Beta-Yl (5Z,8Z,11Z,14Z-Eicosatetraenoate) [endoplasmic_reticulum] + Water [endoplasmic_reticulum] + 2.95345 prot_Q3TEL5 [cytoplasm] => Arachidonate [endoplasmic_reticulum] + Cholesterol [endoplasmic_reticulum] + Proton [endoplasmic_reticulum]
   Genes: Lipa
   MetaNetX MNXR105451

395. EC:2.3.1.26
   Arachidonoyl Coenzyme A [endoplasmic_reticulum] + Cholesterol [endoplasmic_reticulum] + 53587.4 prot_F6SMH4 [cytoplasm] => Cholest-5-En-3Beta-Yl (5Z,8Z,11Z,14Z-Eicosatetraenoate) [endoplasmic_reticulum] + Coenzyme A [endoplasmic_reticulum]
   Genes: Soat2
   MetaNetX MNXR105444

396. EC:3.1.1.13
   Cholest-5-En-3Beta-Yl (5Z,8Z,11Z,14Z-Eicosatetraenoate) [endoplasmic_reticulum] + Water [endoplasmic_reticulum] + 0.00421911 prot_Q64285 [cytoplasm] => Arachidonate [endoplasmic_reticulum] + Cholesterol [endoplasmic_reticulum] + Proton [endoplasmic_reticulum]
   Genes: Cel
   MetaNetX MNXR105451

Boundary reactions, extracellular, leaves the system: 5-S-Cysteinylglycine Dopa; (12S)-12-hydroxyheptadeca-5,8,10-trienoic acid (12S-HHT); 5-S-Cysteinyldopa; 5-S-Glutathionyl-L-Dopa; Gibberellin A1; Galactosyl Glucosyl Ceramide; Gd1B; Ganglioside Gm1; Gm1B; N-Acetyl-Beta-D-Galactosaminyl-(1->4)-[Alpha-N-Acetylneuraminosyl-(2->3)]-Beta-D-Galactosyl-Beta-D-Glucosyl-(1<->1)-Ceramide Anion; Gt1B; Nicotinamide Adenine Dinucleotide - Reduced; 1-Phosphatidyl-1D-Myo-Inositol.